A KEGG organism pathway
Organism: Pseudobdellovibrio exovorus (Prokaryotes > Bacteria > Bdellovibrionota > Pseudobdellovibrio)
Derived from the reference map by orthology, which does not show that the pathway is active here.
Only part of this genome's gene assignments is listed here. (part 4 of 5)

Further reactions:
4'-Dephosphorylated 1-PEtN-KDO-lipid A <=> H. pylori KDO-lipid A. 4'-Dephosphorylated 1-PEtN-KDO-lipid A + H2O <=> H. pylori KDO-lipid A + (R)-3-(Tetradecanoyloxy)hexadecanoic acid (R12204, EC 3.1.1.-). Catalysed by lipid A 3-O-deacylase: A11Q_364.
L-Arginine <=> N2-Succinyl-L-arginine. Succinyl-CoA + L-Arginine <=> CoA + N2-Succinyl-L-arginine (R00832, EC 2.3.1.109). Catalysed by arginine N-succinyltransferase: A11Q_2359.
N-Succinyl-L-glutamate 5-semialdehyde <=> N-Succinyl-L-glutamate. N-Succinyl-L-glutamate 5-semialdehyde + NAD+ + H2O <=> N-Succinyl-L-glutamate + NADH + H+ (R05049, EC 1.2.1.71). Catalysed by succinylglutamic semialdehyde dehydrogenase: A11Q_2358.
L-Serine <=> Pyruvate. L-Serine <=> Pyruvate + Ammonia (R00220, EC 4.3.1.19). Catalysed by threonine dehydratase: A11Q_832.
3-Aminopropanal <=> beta-Alanine. 3-Aminopropanal + NAD+ + H2O <=> beta-Alanine + NADH + H+ (R00904, EC 1.2.1.3). Catalysed by aldehyde dehydrogenase (NAD+): A11Q_1299.
L-Glutamate + L-Cysteine <=> gamma-L-Glutamyl-L-cysteine. ATP + L-Glutamate + L-Cysteine <=> ADP + Orthophosphate + gamma-L-Glutamyl-L-cysteine (R00894, EC 6.3.2.2). Catalysed by glutamate---cysteine ligase: A11Q_182.
UDP-2-acetamido-2-deoxy-alpha-D-ribo-hex-3-uluronate <=> UDP-2-acetamido-3-amino-2,3-dideoxy-alpha-D-glucuronate. UDP-2-acetamido-2-deoxy-alpha-D-ribo-hex-3-uluronate + L-Glutamate <=> UDP-2-acetamido-3-amino-2,3-dideoxy-alpha-D-glucuronate + 2-Oxoglutarate (R10141, EC 2.6.1.98). Catalysed by UDP-2-acetamido-2-deoxy-ribo-hexuluronate aminotransferase: A11Q_1879.
1D-myo-Inositol 3-phosphate <=> myo-Inositol. 1D-myo-Inositol 3-phosphate + H2O <=> myo-Inositol + Orthophosphate (R01187, EC 3.1.3.25). Catalysed by myo-inositol-1(or 4)-monophosphatase: A11Q_604.
N4-Acetylaminobutanal <=> 4-Acetamidobutanoate. N4-Acetylaminobutanal + NAD+ + H2O <=> 4-Acetamidobutanoate + NADH + H+ (R05050, EC 1.2.1.3). Catalysed by aldehyde dehydrogenase (NAD+): A11Q_1299.
UDP-alpha-D-galactose <=> UDP-glucose. UDP-glucose <=> UDP-alpha-D-galactose (R00291, EC 5.1.3.2). Catalysed by UDP-glucose 4-epimerase: A11Q_1459.
2,5-Dioxopentanoate <=> 2-Oxoglutarate. 2,5-Dioxopentanoate + NADP+ + H2O <=> 2-Oxoglutarate + NADPH + H+ (R00264, EC 1.2.1.3). Catalysed by aldehyde dehydrogenase (NAD+): A11Q_1299.
(S)-1-Pyrroline-5-carboxylate <=> L-Proline. L-Proline + NAD+ <=> (S)-1-Pyrroline-5-carboxylate + NADH + H+ (R01248, EC 1.5.1.2). Catalysed by pyrroline-5-carboxylate reductase: A11Q_527.
D-glycero-alpha-D-manno-Heptose 7-phosphate <=> D-glycero-alpha-D-manno-Heptose 1,7-bisphosphate. D-glycero-alpha-D-manno-Heptose 7-phosphate + ATP <=> D-glycero-alpha-D-manno-Heptose 1,7-bisphosphate + ADP (R09770, EC 2.7.1.168). Catalysed by D-glycero-alpha-D-manno-heptose-7-phosphate kinase: A11Q_821.
3-Phospho-D-glycerate <=> 3-Phosphonooxypyruvate. 3-Phospho-D-glycerate + NAD+ <=> 3-Phosphonooxypyruvate + NADH + H+ (R01513, EC 1.1.1.95). Catalysed by D-3-phosphoglycerate dehydrogenase / 2-oxoglutarate reductase: A11Q_1710, A11Q_1843.
Phenylpyruvate <=> L-Phenylalanine. L-Phenylalanine + 2-Oxoglutarate <=> Phenylpyruvate + L-Glutamate (R00694, EC 2.6.1.1, 2.6.1.9). Catalysed by aspartate aminotransferase: A11Q_2074; histidinol-phosphate aminotransferase: A11Q_835.
D-Glucose 1-phosphate <=> D-Glucose 6-phosphate (R08639, EC 5.4.2.2). Catalysed by phosphomannomutase / phosphoglucomutase: A11Q_11.
Hexadecanoic acid <=> Palmitoyl-CoA. ATP + Hexadecanoic acid + CoA <=> AMP + Palmitoyl-CoA + Diphosphate (R01280, EC 6.2.1.3). Catalysed by long-chain-fatty-acid---CoA ligase: A11Q_1071, A11Q_1999.
Ubiquinone + NADH + H+ => Ubiquinol + NAD+. Ubiquinone + NADH + H+ + 4 H+ <=> Ubiquinol + NAD+ + 4 H+ (R11945, EC 7.1.1.2). Catalysed by NADH-quinone oxidoreductase subunit A: A11Q_2601; NADH-quinone oxidoreductase subunit B: A11Q_1950; NADH-quinone oxidoreductase subunit E: A11Q_1948; NADH-quinone oxidoreductase subunit F: A11Q_1947; NADH-quinone oxidoreductase subunit G: A11Q_1946; NADH-quinone oxidoreductase subunit H: A11Q_2600; NADH-quinone oxidoreductase subunit I: A11Q_1945; NADH-quinone oxidoreductase subunit J: A11Q_2599; NADH-quinone oxidoreductase subunit K: A11Q_2598; NADH-quinone oxidoreductase subunit L: A11Q_2597; NADH-quinone oxidoreductase subunit M: A11Q_2596; NADH-quinone oxidoreductase subunit N: A11Q_2595; NADH-quinone oxidoreductase subunit C/D: A11Q_1949.
D-Ribose 5-phosphate <=> 5-Phospho-alpha-D-ribose 1-diphosphate. ATP + D-Ribose 5-phosphate <=> AMP + 5-Phospho-alpha-D-ribose 1-diphosphate (R01049, EC 2.7.6.1). Catalysed by ribose-phosphate pyrophosphokinase: A11Q_1801.
2-Oxoadipate <=> Glutaryl-CoA. 2-Oxoadipate + CoA + NAD+ <=> Glutaryl-CoA + CO2 + NADH + H+ (R01933, EC 1.2.1.-). Catalysed by dihydrolipoyl dehydrogenase: A11Q_1817, A11Q_696; 2-oxoglutarate dehydrogenase E2 component (dihydrolipoamide succinyltransferase): A11Q_1816.
Malonyl-[acyl-carrier protein] + Hexadecanoyl-[acp] <=> 3-Oxostearoyl-[acp]. Hexadecanoyl-[acp] + Malonyl-[acyl-carrier protein] <=> 3-Oxostearoyl-[acp] + Acyl-carrier protein + CO2 (R07762, EC 2.3.1.179). Catalysed by 3-oxoacyl-[acyl-carrier-protein] synthase II: A11Q_1324.
3-Oxostearoyl-[acp] <=> (3R)-3-Hydroxyoctadecanoyl-[acyl-carrier protein]. 3-Oxostearoyl-[acp] + NADPH + H+ <=> (3R)-3-Hydroxyoctadecanoyl-[acyl-carrier protein] + NADP+ (R07763, EC 1.1.1.100). Catalysed by 3-oxoacyl-[acyl-carrier protein] reductase: A11Q_1322.
Octanoic acid <=> [Lipoyl-carrier protein E2]-N6-octanoyl-L-lysine. ATP + Octanoic acid + Lipoyl-carrier protein E2 <=> [Lipoyl-carrier protein E2]-N6-octanoyl-L-lysine + AMP + Diphosphate (R12429, EC 6.3.1.20). Catalysed by lipoate---protein ligase: A11Q_639.
Pantetheine 4'-phosphate <=> Dephospho-CoA. Dephospho-CoA + H2O <=> Pantetheine 4'-phosphate + AMP (R03036, EC 3.6.1.9). Catalysed by nucleoside triphosphate diphosphatase: A11Q_904.
Acetoacetyl-CoA <=> Acetoacetate. Succinyl-CoA + Acetoacetate <=> Succinate + Acetoacetyl-CoA (R00410, EC 2.8.3.5). Catalysed by 3-oxoacid CoA-transferase subunit A: A11Q_1273; 3-oxoacid CoA-transferase subunit B: A11Q_1272.
Acetoacetyl-CoA <=> (S)-3-Hydroxybutanoyl-CoA. (S)-3-Hydroxybutanoyl-CoA + NADP+ <=> Acetoacetyl-CoA + NADPH + H+ (R01976, EC 1.1.1.157). Catalysed by 3-hydroxybutyryl-CoA dehydrogenase: A11Q_1095.
(S)-3-Hydroxybutanoyl-CoA <=> (R)-3-Hydroxybutanoyl-CoA (R03276, EC 5.1.2.3). Catalysed by 3-hydroxyacyl-CoA dehydrogenase / enoyl-CoA hydratase / 3-hydroxybutyryl-CoA epimerase: A11Q_1084.
3-Oxopropanoate <=> beta-Alanine. beta-Alanine + 2-Oxoglutarate <=> 3-Oxopropanoate + L-Glutamate (R00908, EC 2.6.1.19). Catalysed by 4-aminobutyrate aminotransferase / (S)-3-amino-2-methylpropionate transaminase / 5-aminovalerate transaminase: A11Q_2361.
Propanoyl-CoA <=> 2-Methylacetoacetyl-CoA. Propanoyl-CoA + Acetyl-CoA <=> CoA + 2-Methylacetoacetyl-CoA (R00927, EC 2.3.1.16). Catalysed by acetyl-CoA acyltransferase: A11Q_1083.
L-Glutamate <=> L-Glutamine. L-Glutamine + H2O <=> L-Glutamate + Ammonia (R00256, EC 6.3.5.5). Catalysed by carbamoyl-phosphate synthase large subunit: A11Q_748; carbamoyl-phosphate synthase small subunit: A11Q_746.
L-Glutamate <=> D-Glutamate (R00260, EC 5.1.1.3). Catalysed by glutamate racemase: A11Q_1131.
L-Glutamate <=> (S)-1-Pyrroline-5-carboxylate. (S)-1-Pyrroline-5-carboxylate + NAD+ + 2 H2O <=> L-Glutamate + NADH + H+ (R00707, EC 1.2.1.88). Catalysed by RHH-type transcriptional regulator, proline utilization regulon repressor / proline dehydrogenase / delta 1-pyrroline-5-carboxylate dehydrogenase: A11Q_1658.
2-Oxoglutarate <=> L-Glutamate. L-Glutamate + NAD+ + H2O <=> 2-Oxoglutarate + Ammonia + NADH + H+ (R00243, EC 1.4.1.3). Catalysed by glutamate dehydrogenase (NAD(P)+): A11Q_675.
(4R)-4-Hydroxy-2-oxoglutarate <=> L-erythro-4-Hydroxyglutamate. L-erythro-4-Hydroxyglutamate + 2-Oxoglutarate <=> (4R)-4-Hydroxy-2-oxoglutarate + L-Glutamate (R05052, EC 2.6.1.1). Catalysed by aspartate aminotransferase: A11Q_2074.
L-erythro-4-Hydroxyglutamate <=> L-1-Pyrroline-3-hydroxy-5-carboxylate. L-1-Pyrroline-3-hydroxy-5-carboxylate + NAD+ + 2 H2O <=> L-erythro-4-Hydroxyglutamate + NADH + H+ (R04444, EC 1.2.1.88). Catalysed by RHH-type transcriptional regulator, proline utilization regulon repressor / proline dehydrogenase / delta 1-pyrroline-5-carboxylate dehydrogenase: A11Q_1658.
L-erythro-4-Hydroxyglutamate <=> L-1-Pyrroline-3-hydroxy-5-carboxylate. L-1-Pyrroline-3-hydroxy-5-carboxylate + NADP+ + 2 H2O <=> L-erythro-4-Hydroxyglutamate + NADPH + H+ (R04445, EC 1.2.1.88). Catalysed by RHH-type transcriptional regulator, proline utilization regulon repressor / proline dehydrogenase / delta 1-pyrroline-5-carboxylate dehydrogenase: A11Q_1658.
L-erythro-4-Hydroxyglutamate <=> L-4-Hydroxyglutamate semialdehyde. L-erythro-4-Hydroxyglutamate + NADH + H+ <=> L-4-Hydroxyglutamate semialdehyde + NAD+ + H2O (R05051, EC 1.2.1.88). Catalysed by RHH-type transcriptional regulator, proline utilization regulon repressor / proline dehydrogenase / delta 1-pyrroline-5-carboxylate dehydrogenase: A11Q_1658.
Glycine <=> L-Threonine. L-Threonine <=> Glycine + Acetaldehyde (R00751, EC 4.1.2.48). Catalysed by threonine aldolase: A11Q_1074.
Acetate <=> Acetyl adenylate. ATP + Acetate <=> Diphosphate + Acetyl adenylate (R00316, EC 6.2.1.1). Catalysed by acetyl-CoA synthetase: A11Q_1634.
Acetyl adenylate <=> Acetyl-CoA. Acetyl adenylate + CoA <=> AMP + Acetyl-CoA (R00236, EC 6.2.1.1). Catalysed by acetyl-CoA synthetase: A11Q_1634.
Acetaldehyde <=> Acetate. Acetaldehyde + NAD+ + H2O <=> Acetate + NADH + H+ (R00710, EC 1.2.1.3). Catalysed by aldehyde dehydrogenase (NAD+): A11Q_1299.
Pyruvate <=> Acetyl-CoA. Pyruvate + CoA + NAD+ <=> Acetyl-CoA + CO2 + NADH + H+ (R00209, EC 1.2.1.104). Catalysed by pyruvate dehydrogenase E1 component: A11Q_2216; dihydrolipoyl dehydrogenase: A11Q_1817, A11Q_696; pyruvate dehydrogenase E2 component (dihydrolipoyllysine-residue acetyltransferase): A11Q_697.
Pyruvate <=> L-Cysteine. L-Cysteine + H2O <=> Hydrogen sulfide + Pyruvate + Ammonia (R00782, EC 4.4.1.1). Catalysed by cystathionine gamma-lyase: A11Q_2498.
L-Cystine <=> Thiocysteine. L-Cystine + H2O <=> Pyruvate + Ammonia + Thiocysteine (R02408, EC 4.4.1.1). Catalysed by cystathionine gamma-lyase: A11Q_2498.
L-Cysteate <=> 3-Sulfopyruvate. L-Cysteate + 2-Oxoglutarate <=> 3-Sulfopyruvate + L-Glutamate (R02433, EC 2.6.1.1). Catalysed by aspartate aminotransferase: A11Q_2074.
Pyruvate <=> Mercaptopyruvate. Mercaptopyruvate + Thioredoxin <=> Hydrogen sulfide + Pyruvate + Thioredoxin disulfide (R03105, EC 2.8.1.2). Catalysed by thiosulfate/3-mercaptopyruvate sulfurtransferase: A11Q_1023.
3-Sulfinylpyruvate <=> 3-Sulfino-L-alanine. 3-Sulfino-L-alanine + 2-Oxoglutarate <=> 3-Sulfinylpyruvate + L-Glutamate (R02619, EC 2.6.1.1). Catalysed by aspartate aminotransferase: A11Q_2074.
L-Cysteine + [Enzyme]-cysteine <=> [Enzyme]-S-sulfanylcysteine. [Enzyme]-cysteine + L-Cysteine <=> [Enzyme]-S-sulfanylcysteine + L-Alanine (R07460, EC 2.8.1.7). Catalysed by cysteine desulfurase: A11Q_1365.
Mercaptopyruvate <=> L-Cysteine. L-Cysteine + 2-Oxoglutarate <=> Mercaptopyruvate + Glutamate (R00896, EC 2.6.1.1). Catalysed by aspartate aminotransferase: A11Q_2074.
Phosphoenolpyruvate <=> Pyruvate. Nucleoside triphosphate + Pyruvate <=> NDP + Phosphoenolpyruvate (R02320, EC 2.7.1.40). Catalysed by pyruvate kinase: A11Q_1271.
Oxaloacetate <=> L-Aspartate. L-Aspartate + H2O + Oxygen <=> Oxaloacetate + Ammonia + Hydrogen peroxide (R00357, EC 1.4.3.16). Catalysed by L-aspartate oxidase: A11Q_1978.
2-Oxoglutarate <=> Succinyl-CoA. 2-Oxoglutarate + CoA + NAD+ <=> Succinyl-CoA + CO2 + NADH + H+ (R08549, EC 1.2.1.105). Catalysed by 2-oxoglutarate dehydrogenase E1 component: A11Q_1815; dihydrolipoyl dehydrogenase: A11Q_1817, A11Q_696; 2-oxoglutarate dehydrogenase E2 component (dihydrolipoamide succinyltransferase): A11Q_1816.
2-Methylprop-2-enoyl-CoA <=> (S)-3-Hydroxyisobutyryl-CoA. 2-Methylprop-2-enoyl-CoA + H2O <=> (S)-3-Hydroxyisobutyryl-CoA (R04224, EC 4.2.1.17). Catalysed by 3-hydroxyacyl-CoA dehydrogenase / enoyl-CoA hydratase / 3-hydroxybutyryl-CoA epimerase: A11Q_1084.
(S)-Methylmalonate semialdehyde <=> Propanoyl-CoA. (S)-Methylmalonate semialdehyde + CoA + NAD+ <=> Propanoyl-CoA + CO2 + NADH + H+ (R00935, EC 1.2.1.27). Catalysed by malonate-semialdehyde dehydrogenase (acetylating) / methylmalonate-semialdehyde dehydrogenase: A11Q_1752.
(S)-Methylmalonate semialdehyde <=> Methylmalonate. (S)-Methylmalonate semialdehyde + NAD+ + H2O <=> Methylmalonate + NADH + H+ (R03869, EC 1.2.1.3). Catalysed by aldehyde dehydrogenase (NAD+): A11Q_1299.
(S)-Methylmalonate semialdehyde <=> L-3-Aminoisobutanoate. L-3-Aminoisobutanoate + 2-Oxoglutarate <=> (S)-Methylmalonate semialdehyde + L-Glutamate (R04188, EC 2.6.1.22). Catalysed by 4-aminobutyrate aminotransferase / (S)-3-amino-2-methylpropionate transaminase / 5-aminovalerate transaminase: A11Q_2361.
D-Phenylalanine <=> Phenylpyruvate. D-Phenylalanine + H2O + Quinone <=> Phenylpyruvate + Ammonia + Hydroquinone (R01374, EC 1.4.5.1). Catalysed by D-amino-acid dehydrogenase: A11Q_1045.
Phenylpyruvate <=> 2-Hydroxyphenylacetate. Phenylpyruvate + Oxygen <=> 2-Hydroxyphenylacetate + CO2 (R01372, EC 1.13.11.27). Catalysed by 4-hydroxyphenylpyruvate dioxygenase: A11Q_2251.
L-Phenylalanine <=> L-Tyrosine. Tetrahydrobiopterin + L-Phenylalanine + Oxygen <=> Dihydrobiopterin + L-Tyrosine + H2O (R01795, EC 1.14.16.1). Catalysed by phenylalanine-4-hydroxylase: A11Q_2247.
Itaconate <=> Itaconyl-CoA. ATP + Itaconate + CoA <=> ADP + Orthophosphate + Itaconyl-CoA (R02404, EC 6.2.1.5). Catalysed by succinyl-CoA synthetase alpha subunit: A11Q_2512; succinyl-CoA synthetase beta subunit: A11Q_2511.
GTP <=> GMP. GTP + H2O <=> GMP + Diphosphate (R00426, EC 3.6.1.9). Catalysed by nucleoside triphosphate diphosphatase: A11Q_904.
GTP <=> Guanosine 3'-diphosphate 5'-triphosphate. ATP + GTP <=> AMP + Guanosine 3'-diphosphate 5'-triphosphate (R00429, EC 2.7.6.5). Catalysed by GTP diphosphokinase / guanosine-3',5'-bis(diphosphate) 3'-diphosphatase: A11Q_1536.
Guanosine 3',5'-bis(diphosphate) <=> GDP. Guanosine 3',5'-bis(diphosphate) + H2O <=> GDP + Diphosphate (R00336, EC 3.1.7.2). Catalysed by GTP diphosphokinase / guanosine-3',5'-bis(diphosphate) 3'-diphosphatase: A11Q_1536.
GDP <=> GTP. GTP + Pyruvate <=> GDP + Phosphoenolpyruvate (R00430, EC 2.7.1.40). Catalysed by pyruvate kinase: A11Q_1271.
Xanthosine <=> Xanthine. Xanthosine + Orthophosphate <=> Xanthine + alpha-D-Ribose 1-phosphate (R02297, EC 2.4.2.1). Catalysed by purine-nucleoside phosphorylase: A11Q_2558.
dGTP <=> dGMP. dGTP + H2O <=> dGMP + Diphosphate (R01855, EC 3.6.1.-). Catalysed by XTP/dITP diphosphohydrolase: A11Q_1800.
Deoxyguanosine <=> Guanine. Deoxyguanosine + Orthophosphate <=> Guanine + 2-Deoxy-D-ribose 1-phosphate (R01969, EC 2.4.2.1). Catalysed by purine-nucleoside phosphorylase: A11Q_2558.
Dihydrofolate <=> Folate. Dihydrofolate + NAD+ <=> Folate + NADH + H+ (R02235, EC 1.5.1.3). Catalysed by dihydrofolate reductase: A11Q_2036.
Folate <=> Tetrahydrofolate. Tetrahydrofolate + 2 NAD+ <=> Folate + 2 NADH + 2 H+ (R00937, EC 1.5.1.3). Catalysed by dihydrofolate reductase: A11Q_2036.
Folinic acid <=> 5,10-Methenyltetrahydrofolate. ATP + Folinic acid + H+ <=> ADP + Orthophosphate + 5,10-Methenyltetrahydrofolate (R02301, EC 6.3.3.2). Catalysed by 5-formyltetrahydrofolate cyclo-ligase: A11Q_1702.
Folate <=> Tetrahydrofolate. Tetrahydrofolate + 2 NADP+ <=> Folate + 2 NADPH + 2 H+ (R00940, EC 1.5.1.3). Catalysed by dihydrofolate reductase: A11Q_2036.
Dihydrofolate <=> Folate. Dihydrofolate + NADP+ <=> Folate + NADPH + H+ (R02236, EC 1.5.1.3). Catalysed by dihydrofolate reductase: A11Q_2036.
Thiosulfate <=> Sulfite. Thiosulfate + Cyanide ion <=> Sulfite + Thiocyanate (R01931, EC 2.8.1.1). Catalysed by thiosulfate/3-mercaptopyruvate sulfurtransferase: A11Q_1023.
Adenylyl sulfate <=> P1,P4-Bis(5'-adenosyl)tetraphosphate. Adenylyl sulfate + ATP <=> Sulfate + P1,P4-Bis(5'-adenosyl)tetraphosphate (R01618, EC 2.7.7.53). Catalysed by ATP adenylyltransferase: A11Q_839.
AMP <=> Adenine. AMP + H2O <=> Adenine + D-Ribose 5-phosphate (R00182, EC 3.2.2.4). Catalysed by AMP nucleosidase: A11Q_1038.
Adenosine <=> Adenine. Adenosine + Orthophosphate <=> Adenine + alpha-D-Ribose 1-phosphate (R01561, EC 2.4.2.1). Catalysed by purine-nucleoside phosphorylase: A11Q_2558; purine-nucleoside/S-methyl-5'-thioadenosine phosphorylase / adenosine deaminase: A11Q_125.
AMP <=> Adenine. AMP + Diphosphate <=> Adenine + 5-Phospho-alpha-D-ribose 1-diphosphate (R00190, EC 2.4.2.7). Catalysed by adenine phosphoribosyltransferase: A11Q_738.
P1,P4-Bis(5'-adenosyl)tetraphosphate <=> ADP. ADP + ATP <=> Orthophosphate + P1,P4-Bis(5'-adenosyl)tetraphosphate (R00126, EC 2.7.7.53). Catalysed by ATP adenylyltransferase: A11Q_839.
ATP <=> AMP. ATP + H2O <=> AMP + Diphosphate (R00087, EC 3.6.1.9). Catalysed by nucleoside triphosphate diphosphatase: A11Q_904.
dATP <=> dADP. dATP + Pyruvate <=> dADP + Phosphoenolpyruvate (R01138, EC 2.7.1.40). Catalysed by pyruvate kinase: A11Q_1271.
dADP <=> dAMP. ATP + dAMP <=> ADP + dADP (R01547, EC 2.7.4.3). Catalysed by adenylate kinase: A11Q_1891.
Deoxyadenosine <=> Deoxyinosine. Deoxyadenosine + H2O <=> Deoxyinosine + Ammonia (R02556, EC 3.5.4.4). Catalysed by adenosine deaminase: A11Q_488.
Deoxyadenosine <=> Adenine. Deoxyadenosine + Orthophosphate <=> Adenine + 2-Deoxy-D-ribose 1-phosphate (R02557, EC 2.4.2.1). Catalysed by purine-nucleoside phosphorylase: A11Q_2558.
L-Methionine <=> Methanethiol. L-Methionine + H2O <=> Methanethiol + Ammonia + 2-Oxobutanoate (R00654, EC 4.4.1.11). Catalysed by methionine-gamma-lyase: A11Q_1882.
Cob(I)yrinate a,c diamide <=> Adenosyl cobyrinate a,c diamide. Cob(I)yrinate a,c diamide + ATP <=> Adenosyl cobyrinate a,c diamide + Triphosphate (R05220, EC 2.5.1.17). Catalysed by cob(I)alamin adenosyltransferase: A11Q_1516.
1-(5'-Phosphoribosyl)-5-amino-4-imidazolecarboxamide <=> 5-Amino-4-imidazolecarboxyamide. 1-(5'-Phosphoribosyl)-5-amino-4-imidazolecarboxamide + Diphosphate <=> 5-Amino-4-imidazolecarboxyamide + 5-Phospho-alpha-D-ribose 1-diphosphate (R04378, EC 2.4.2.7). Catalysed by adenine phosphoribosyltransferase: A11Q_738.
Hypoxanthine <=> Deoxyinosine. Deoxyinosine + Orthophosphate <=> Hypoxanthine + 2-Deoxy-D-ribose 1-phosphate (R02748, EC 2.4.2.1). Catalysed by purine-nucleoside phosphorylase: A11Q_2558.
Dimethylallyl diphosphate <=> tRNA containing 6-isopentenyladenosine. Dimethylallyl diphosphate + tRNA adenine <=> Diphosphate + tRNA containing 6-isopentenyladenosine (R01122, EC 2.5.1.75). Catalysed by tRNA dimethylallyltransferase: A11Q_1540.
3-Methyl-2-oxobutanoic acid <=> L-Valine. L-Valine + H2O + NAD+ <=> 3-Methyl-2-oxobutanoic acid + Ammonia + NADH + H+ (R01434, EC 1.4.1.9). Catalysed by leucine dehydrogenase: A11Q_1315.
3-Methyl-2-oxobutanoic acid <=> [Dihydrolipoyllysine-residue (2-methylpropanoyl)transferase] S-(2-methylpropanoyl)dihydrolipoyllysine. 3-Methyl-2-oxobutanoic acid + Enzyme N6-(lipoyl)lysine <=> [Dihydrolipoyllysine-residue (2-methylpropanoyl)transferase] S-(2-methylpropanoyl)dihydrolipoyllysine + CO2 (R01701, EC 1.2.4.4). Catalysed by 2-oxoisovalerate dehydrogenase E1 component subunit alpha: A11Q_794; 2-oxoisovalerate dehydrogenase E1 component subunit beta: A11Q_795.
2-Oxobutanoate <=> 2-(alpha-Hydroxypropyl)thiamine diphosphate. 2-Oxobutanoate + Thiamin diphosphate <=> 2-(alpha-Hydroxypropyl)thiamine diphosphate + CO2 (R10996, EC 1.2.4.4). Catalysed by 2-oxoisovalerate dehydrogenase E1 component subunit alpha: A11Q_794; 2-oxoisovalerate dehydrogenase E1 component subunit beta: A11Q_795.
2-(alpha-Hydroxypropyl)thiamine diphosphate <=> Enzyme N6-(S-propyldihydrolipoyl)lysine. 2-(alpha-Hydroxypropyl)thiamine diphosphate + Enzyme N6-(lipoyl)lysine <=> Enzyme N6-(S-propyldihydrolipoyl)lysine + Thiamin diphosphate (R10997, EC 1.2.4.4). Catalysed by 2-oxoisovalerate dehydrogenase E1 component subunit alpha: A11Q_794; 2-oxoisovalerate dehydrogenase E1 component subunit beta: A11Q_795.
(S)-3-Methyl-2-oxopentanoic acid <=> L-Isoleucine. L-Isoleucine + NAD+ + H2O <=> (S)-3-Methyl-2-oxopentanoic acid + Ammonia + NADH + H+ (R02196, EC 1.4.1.9). Catalysed by leucine dehydrogenase: A11Q_1315.
(S)-3-Methyl-2-oxopentanoic acid <=> [Dihydrolipoyllysine-residue (2-methylpropanoyl)transferase] S-(2-methylbutanoyl)dihydrolipoyllysine. (S)-3-Methyl-2-oxopentanoic acid + Enzyme N6-(lipoyl)lysine <=> [Dihydrolipoyllysine-residue (2-methylpropanoyl)transferase] S-(2-methylbutanoyl)dihydrolipoyllysine + CO2 (R04225, EC 1.2.4.4). Catalysed by 2-oxoisovalerate dehydrogenase E1 component subunit alpha: A11Q_794; 2-oxoisovalerate dehydrogenase E1 component subunit beta: A11Q_795.
D-Fructose 1-phosphate <=> Glycerone phosphate. D-Fructose 1-phosphate <=> Glycerone phosphate + D-Glyceraldehyde (R02568, EC 4.1.2.13). Catalysed by fructose-bisphosphate aldolase, class I: A11Q_1021.
beta-D-Glucose <=> beta-D-Glucose 6-phosphate. ATP + beta-D-Glucose <=> ADP + beta-D-Glucose 6-phosphate (R01600, EC 2.7.1.2). Catalysed by glucokinase: A11Q_286.
CTP <=> CMP. CTP + H2O <=> CMP + Diphosphate (R00515, EC 3.6.1.9, 3.6.1.-). Catalysed by nucleoside triphosphate diphosphatase: A11Q_904; nucleoside triphosphate pyrophosphatase: A11Q_529.
Cytidine <=> Uridine. Cytidine + H2O <=> Uridine + Ammonia (R01878, EC 3.5.4.5). Catalysed by cytidine deaminase: A11Q_984.
Cytidine <=> Cytosine. Cytidine + Orthophosphate <=> Cytosine + alpha-D-Ribose 1-phosphate (R02296, EC 2.4.2.2). Catalysed by pyrimidine-nucleoside phosphorylase: A11Q_2557.
CMP <=> Cytidine. ATP + Cytidine <=> ADP + CMP (R00513, EC 2.7.1.48). Catalysed by uridine kinase: A11Q_1748.
CMP <=> Cytidine. UTP + Cytidine <=> UDP + CMP (R00516). Catalysed by uridine kinase: A11Q_1748.
CMP <=> Cytidine. GTP + Cytidine <=> GDP + CMP (R00517, EC 2.7.1.48). Catalysed by uridine kinase: A11Q_1748.
CMP <=> Cytidine. dATP + Cytidine <=> dADP + CMP (R01548). Catalysed by uridine kinase: A11Q_1748.
CMP <=> Cytidine. dGTP + Cytidine <=> dGDP + CMP (R02091). Catalysed by uridine kinase: A11Q_1748.
CMP <=> Cytidine. dCTP + Cytidine <=> dCDP + CMP (R02371). Catalysed by uridine kinase: A11Q_1748.
CMP <=> Cytidine. dUTP + Cytidine <=> dUDP + CMP (R02372). Catalysed by uridine kinase: A11Q_1748.
CDP <=> CMP. ATP + CMP <=> ADP + CDP (R00512, EC 2.7.4.25). Catalysed by CMP/dCMP kinase: A11Q_836.
dCTP <=> dUTP. dCTP + H2O <=> dUTP + Ammonia (R02325, EC 3.5.4.13). Catalysed by dCTP deaminase: A11Q_997.
dUDP <=> dUMP. ATP + dUMP <=> ADP + dUDP (R02098, EC 2.7.4.9). Catalysed by dTMP kinase: A11Q_826.
L-Lysine <=> (3S)-3,6-Diaminohexanoate (R00461, EC 5.4.3.2). Catalysed by lysine 2,3-aminomutase: A11Q_599.
L-Serine <=> L-Cysteine. L-Serine + Hydrogen sulfide <=> L-Cysteine + H2O (R00891, EC 4.2.1.22). Catalysed by cystathionine beta-synthase: A11Q_2499.
L-Serine <=> 5,10-Methylenetetrahydromethanopterin. L-Serine + 5,6,7,8-Tetrahydromethanopterin <=> 5,10-Methylenetetrahydromethanopterin + Glycine + H2O (R09099, EC 2.1.2.1). Catalysed by glycine hydroxymethyltransferase: A11Q_1326.
N-Acetyl-D-glucosamine <=> N-Acetyl-alpha-D-glucosamine 1-phosphate. N-Acetyl-D-glucosamine + ATP <=> N-Acetyl-alpha-D-glucosamine 1-phosphate + ADP (R08968, EC 2.7.1.162, 2.7.1.-). Catalysed by N-acetylmuramate 1-kinase: A11Q_152.
Chitobiose <=> N-Acetyl-D-glucosamine. Chitobiose + H2O <=> 2 N-Acetyl-D-glucosamine (R00022, EC 3.2.1.52). Catalysed by beta-N-acetylhexosaminidase: A11Q_145.
Uroporphyrinogen I <=> Coproporphyrinogen I. Uroporphyrinogen I <=> Coproporphyrinogen I + 4 CO2 (R04972, EC 4.1.1.37). Catalysed by uroporphyrinogen decarboxylase: A11Q_1672.
Heme <=> Heme O. Heme + H2O + trans,trans-Farnesyl diphosphate <=> Heme O + Diphosphate (R07411, EC 2.5.1.141). Catalysed by heme o synthase: A11Q_452.
Heme O <=> Heme A. Heme O + H2O + 2 Acceptor <=> Heme A + 2 Reduced acceptor (R07412, EC 1.17.99.9). Catalysed by heme a synthase: A11Q_1412.
Hydroxyproline <=> L-1-Pyrroline-3-hydroxy-5-carboxylate. Hydroxyproline + NAD+ <=> L-1-Pyrroline-3-hydroxy-5-carboxylate + NADH + H+ (R03291, EC 1.5.1.2). Catalysed by pyrroline-5-carboxylate reductase: A11Q_527.
Hydroxyproline <=> L-1-Pyrroline-3-hydroxy-5-carboxylate. Hydroxyproline + NADP+ <=> L-1-Pyrroline-3-hydroxy-5-carboxylate + NADPH + H+ (R03293, EC 1.5.1.2). Catalysed by pyrroline-5-carboxylate reductase: A11Q_527.
alpha-D-Ribose 1-phosphate <=> D-Ribose 5-phosphate (R01057, EC 5.4.2.2). Catalysed by phosphomannomutase / phosphoglucomutase: A11Q_11.
UMP <=> UTP. UTP + H2O <=> UMP + Diphosphate (R00662, EC 3.6.1.9, 3.6.1.-). Catalysed by nucleoside triphosphate diphosphatase: A11Q_904; nucleoside triphosphate pyrophosphatase: A11Q_529.
UMP <=> Uracil. UMP + Diphosphate <=> Uracil + 5-Phospho-alpha-D-ribose 1-diphosphate (R00966, EC 2.4.2.9). Catalysed by uracil phosphoribosyltransferase: A11Q_1749.
UMP <=> Uridine. UTP + Uridine <=> UDP + UMP (R00967). Catalysed by uridine kinase: A11Q_1748.
UMP <=> Uridine. GTP + Uridine <=> GDP + UMP (R00968, EC 2.7.1.48). Catalysed by uridine kinase: A11Q_1748.
UMP <=> Uridine. ITP + Uridine <=> IDP + UMP (R00970). Catalysed by uridine kinase: A11Q_1748.
UMP <=> Uridine. dGTP + Uridine <=> dGDP + UMP (R01880). Catalysed by uridine kinase: A11Q_1748.
UMP <=> Uridine. dTTP + Uridine <=> dTDP + UMP (R02097). Catalysed by uridine kinase: A11Q_1748.
UMP <=> Uridine. dCTP + Uridine <=> dCDP + UMP (R02327). Catalysed by uridine kinase: A11Q_1748.
UMP <=> Uridine. dUTP + Uridine <=> dUDP + UMP (R02332). Catalysed by uridine kinase: A11Q_1748.
Thiamin diphosphate <=> Thiamin triphosphate. Thiamin diphosphate + ADP <=> Thiamin triphosphate + AMP (R11319, EC 2.7.4.3). Catalysed by adenylate kinase: A11Q_1891.
Inositol 1-phosphate <=> myo-Inositol. Inositol 1-phosphate + H2O <=> myo-Inositol + Orthophosphate (R01185, EC 3.1.3.25). Catalysed by myo-inositol-1(or 4)-monophosphatase: A11Q_604.
Menaquinone <=> Menaquinol. Menaquinone + H+ + NADH <=> Menaquinol + NAD+ (R02964, EC 1.6.5.2). Catalysed by NAD(P)H dehydrogenase (quinone): A11Q_295.

Name of this pathway: Metabolic pathways - Pseudobdellovibrio exovorus
KEGG pathway bex01100
